Pathway: Monobactam biosynthesis - Escherichia coli K-12 C3026
KEGG pathway ecoc00261
Organism: Escherichia coli K-12 C3026 (Prokaryotes > Bacteria > Enterobacteria > Escherichia)
The steps and any description are KEGG's general ones. This genome's genes are matched to them by orthology.
Class: Metabolism > Biosynthesis of other secondary metabolites

Reactions
  L-Aspartate => 4-Phospho-L-aspartate. ATP + L-Aspartate <=> ADP + 4-Phospho-L-aspartate (R00480, EC 2.7.2.4). Catalysed by aspartate kinase: C3026_21735; bifunctional aspartokinase / homoserine dehydrogenase 1: thrA (C3026_00010); bifunctional aspartokinase / homoserine dehydrogenase 2: metL (C3026_21290).
  Sulfate => Adenylyl sulfate. ATP + Sulfate <=> Diphosphate + Adenylyl sulfate (R00529, EC 2.7.7.4). Catalysed by sulfate adenylyltransferase subunit 1: cysN (C3026_15125); sulfate adenylyltransferase subunit 2: C3026_15130.
  Pyruvate + L-Aspartate 4-semialdehyde => (2S,4S)-4-Hydroxy-2,3,4,5-tetrahydrodipicolinate. L-Aspartate 4-semialdehyde + Pyruvate <=> (2S,4S)-4-Hydroxy-2,3,4,5-tetrahydrodipicolinate + H2O (R10147, EC 4.3.3.7). Catalysed by 4-hydroxy-tetrahydrodipicolinate synthase: C3026_13755.
  (2S,4S)-4-Hydroxy-2,3,4,5-tetrahydrodipicolinate => 2,3,4,5-Tetrahydrodipicolinate. 2,3,4,5-Tetrahydrodipicolinate + NAD+ + H2O <=> (2S,4S)-4-Hydroxy-2,3,4,5-tetrahydrodipicolinate + NADH + H+ (R04198, EC 1.17.1.8). Catalysed by 4-hydroxy-tetrahydrodipicolinate reductase: C3026_00150.
  (2S,4S)-4-Hydroxy-2,3,4,5-tetrahydrodipicolinate => 2,3,4,5-Tetrahydrodipicolinate. 2,3,4,5-Tetrahydrodipicolinate + NADP+ + H2O <=> (2S,4S)-4-Hydroxy-2,3,4,5-tetrahydrodipicolinate + NADPH + H+ (R04199, EC 1.17.1.8). Catalysed by 4-hydroxy-tetrahydrodipicolinate reductase: C3026_00150.

Other genes on the map
  C3026_18610: aspartate-semialdehyde dehydrogenase [K00133; EC 1.2.1.11]
